Vitamin B6 metabolism in an organism or community that the file does not name
Subsystem of 1496.5035.PATRIC.KEGGprot.bhi (csbl/cdifficile_diet_interactions), a genome-scale metabolic model of an organism or community that the file does not name. It holds 10 reactions and 5 genes.
The model file names no subsystems; reactions are grouped by the subsystem or pathway that their identifiers have in BiGG, VMH, KEGG or MetaCyc, so a group may be only a fragment of its pathway.
Gene identifiers with a prefix, such as bcg:BCG9842_B3356, appear to be sequence matches in KEGG and can belong to other species.

- 4-(Phosphonooxy)-threonine + H2O -> 4-Hydroxy-L-threonine + Phosphate in the cytosol. O-Phospho-4-hydroxy-L-threonine phospho-lyase (adding water) (EC 4.2.3.1), encoded by bcg:BCG9842_B3356 or cdc:CD196_1982.
- Pyridoxol + ATP <-> Pyridoxine phosphate + ADP + H+ in the cytosol. 2.7.1.35 (Plastidal) (EC 2.7.1.-), encoded by cdf:CD630_13530.
- O2 + Pyridoxine phosphate -> Pyridoxal phosphate + H2O2 in the cytosol. 1.4.3.5 (Plastidal), encoded by metz:METMT2_0748.
- Pyridoxal + ATP <-> Pyridoxal phosphate + ADP + H+ in the cytosol. Rxnbwi-11.D (EC 2.7.1.35), encoded by cdf:CD630_13530.
- PM + ATP <-> Pyridoxamine phosphate + ADP + H+ in the cytosol. 2.7.1.35 (Plastidal), encoded by cdf:CD630_13530.
- H2O + O2 + Pyridoxamine phosphate -> NH3 + Pyridoxal phosphate + H2O2 in the cytosol. 1.4.3.5 (Plastidal), encoded by metz:METMT2_0748.
- NAD + 4-(Phosphonooxy)-threonine <-> 2-Amino-3-oxo-4-phosphonooxybutyrate + NADH + H+ in the cytosol. NAD-dependent threonine 4-phosphate dehydrogenase (EC 1.1.1.262), encoded by rhj:HZY79_12550.
- H+ + 2-Amino-3-oxo-4-phosphonooxybutyrate -> 3-Amino-2-oxopropyl phosphate + CO2 in the cytosol. rxn05116, encoded by rhj:HZY79_12550.
- O2 + Pyridoxol -> H2O2 + Pyridoxal in the cytosol. Pyridoxine:oxygen oxidoreductase (deaminating) (EC 1.1.3.12, 1.4.3.5), encoded by metz:METMT2_0748.
- PM + H2O + O2 -> NH3 + H2O2 + Pyridoxal in the cytosol. Pyridoxamine:oxygen oxidoreductase (deaminating) (EC 1.4.3.5), encoded by metz:METMT2_0748.